KBase model GCF_000022145.1: Pyrimidine metabolism
Organism: Anaeromyxobacter dehalogenans 2CP-1
35 reactions and 35 genes.
The model file names no subsystems; reactions are grouped by the subsystem or pathway that their identifiers have in BiGG, VMH, KEGG or MetaCyc, so a group may be only a fragment of its pathway.

- ATP + CMP + H+ <=> ADP + CDP in the cytosol. ATP:CMP phosphotransferase (EC 2.7.4.14, 2.7.4.25), encoded by A2CP1_RS12285.
- ATP + CDP <=> ADP + CTP in the cytosol. ATP:CDP phosphotransferase (EC 2.7.4.6), encoded by A2CP1_RS11655.
- ATP + NH3 + UTP <=> ADP + Phosphate + CTP + 2 H+ in the cytosol. UTP:ammonia ligase(ADP-forming) (EC 6.3.4.2), encoded by A2CP1_RS21780.
- CTP + trdrd => H2O + dCTP + trdox in the cytosol. 2'-Deoxyuridine 5'-triphosphate:oxydized-thioredoxin 2'-oxidoreductase (EC 1.17.4.2), no gene assigned.
- ATP + dCDP <=> ADP + dCTP in the cytosol. ATP:dCDP phosphotransferase (EC 2.7.4.6), encoded by A2CP1_RS11655.
- NADPH + H+ + trdox <=> NADP + trdrd in the cytosol. NADPH:oxidized-thioredoxin oxidoreductase (EC 1.6.4.5, 1.8.1.9), encoded by A2CP1_RS14380 and A2CP1_RS20610.
- ATP + H+ + dCMP <=> ADP + dCDP in the cytosol. ATP:dCMP phosphotransferase (EC 2.7.4.14, 2.7.4.25), encoded by A2CP1_RS12285.
- H2O + H+ + dCMP => NH3 + dUMP in the cytosol. dCMP aminohydrolase (EC 3.5.4.12), encoded by A2CP1_RS12095.
- H2O + dUMP => Phosphate + Deoxyuridine in the cytosol. 2'-Deoxyuridine 5'-monophosphate phosphohydrolase (EC 3.1.3.5), encoded by A2CP1_RS03995.
- Phosphate + Deoxyuridine <=> Uracil + deoxyribose-1-phosphate in the cytosol. deoxyuridine:orthophosphate 2-deoxy-D-ribosyltransferase (EC 2.4.2.1, 2.4.2.23, 2.4.2.3), encoded by A2CP1_RS03250 or A2CP1_RS03245.
- Uracil + ribose-5-phosphate => H2O + Pseudouridine 5'-phosphate in the cytosol. uracil hydro-lyase (adding D-ribose 5-phosphate;pseudouridine-5'-phosphate-forming) (EC 3.2.-.-, 4.2.1.70), encoded by (A2CP1_RS02030 and A2CP1_RS12140 and A2CP1_RS06160) or (A2CP1_RS11375 and A2CP1_RS01085 and A2CP1_RS10450 and A2CP1_RS17780 and A2CP1_RS01425 and A2CP1_RS00370 and A2CP1_RS10360 and A2CP1_RS21795).
- Uracil + PRPP => PPi + H+ + UMP in the cytosol. UMP:diphosphate phospho-alpha-D-ribosyltransferase (EC 2.4.2.9), encoded by A2CP1_RS00725 and A2CP1_RS11715.
- GTP + Uridine <=> GDP + H+ + UMP in the cytosol. GTP:uridine 5'-phosphotransferase (EC 2.7.1.48), encoded by A2CP1_RS19465.
- ATP + Uridine <=> ADP + H+ + UMP in the cytosol. ATP:uridine 5'-phosphotransferase (EC 2.7.1.48), encoded by A2CP1_RS19465.
- ITP + Uridine <=> H+ + IDP + UMP in the cytosol. ITP:uridine 5'-phosphotransferase (EC 2.7.1.48), encoded by A2CP1_RS19465.
- ITP + Cytidine <=> CMP + H+ + IDP in the cytosol. ITP:cytidine 5'-phosphotransferase (EC 2.7.1.48), encoded by A2CP1_RS12285.
- Phosphate + Uridine <=> Uracil + Ribose 1-phosphate in the cytosol. Uridine:phosphate alpha-D-ribosyltransferase (EC 2.4.2.2, 2.4.2.3), encoded by A2CP1_RS03245.
- Phosphate + Cytidine <=> Cytosine + Ribose 1-phosphate in the cytosol. Cytidine:orthophosphate alpha-D-ribosyltransferase (EC 2.4.2.2), encoded by A2CP1_RS03245.
- 5-10-Methylenetetrahydrofolate + dUMP => dTMP + Dihydrofolate in the cytosol. 5,10-Methylenetetrahydrofolate:dUMP C-methyltransferase (EC 2.1.1.45), no gene assigned.
- ATP + H+ + dTMP <=> ADP + dTDP in the cytosol. ATP:dTMP phosphotransferase (EC 2.7.4.12, 2.7.4.13, 2.7.4.9), encoded by A2CP1_RS18560 and A2CP1_RS17405 and A2CP1_RS11140.
- ATP + dTDP <=> ADP + TTP in the cytosol. ATP:dTDP phosphotransferase (EC 2.7.4.6), encoded by A2CP1_RS11655.
- PRPP + Orotate => PPi + H+ + Orotidylic acid in the cytosol. Orotidine-5'-phosphate:diphosphate phospho-alpha-D-ribosyl-transferase (EC 2.4.2.10), encoded by A2CP1_RS18685.
- H+ + Orotidylic acid => CO2 + UMP in the cytosol. orotidine-5'-phosphate carboxy-lyase (UMP-forming) (EC 4.1.1.23), encoded by A2CP1_RS20580.
- H2O + S-Dihydroorotate <=> H+ + N-Carbamoyl-L-aspartate in the cytosol. (S)-Dihydroorotate amidohydrolase (EC 3.5.2.3), encoded by A2CP1_RS11705.
- GTP + Cytidine <=> GDP + CMP + H+ in the cytosol. GTP:cytidine 5'-phosphotransferase (EC 2.7.1.-, 2.7.1.48), encoded by A2CP1_RS19465.
- ATP + dUDP <=> ADP + dUTP in the cytosol. ATP:dUDP phosphotransferase (EC 2.7.4.6), encoded by A2CP1_RS11655.
- H2O + dUTP => PPi + 2 H+ + dUMP in the cytosol. dUTP nucleotidohydrolase (EC 3.6.1.19, 3.6.1.23), encoded by A2CP1_RS06175.
- H2O + 2 ATP + L-Glutamine + H2CO3 => 2 ADP + Phosphate + L-Glutamate + 2 H+ + Carbamoylphosphate in the cytosol. hydrogen-carbonate:L-glutamine amido-ligase (ADP-forming, carbamate-phosphorylating) (EC 6.3.5.5), encoded by A2CP1_RS11100 and A2CP1_RS18495 and A2CP1_RS11700.
- L-Aspartate + Carbamoylphosphate => Phosphate + H+ + N-Carbamoyl-L-aspartate in the cytosol. Carbamoyl-phosphate:L-aspartate carbamoyltransferase (EC 2.1.3.2), encoded by A2CP1_RS11710.
- ATP + Cytidine <=> ADP + CMP + H+ in the cytosol. ATP:cytidine 5'-phosphotransferase (EC 2.7.1.-, 2.7.1.213, 2.7.1.48), encoded by A2CP1_RS19465.
- H2O + H+ + Deoxycytidine => NH3 + Deoxyuridine in the cytosol. Deoxycytidine aminohydrolase (EC 3.5.4.14, 3.5.4.5), encoded by A2CP1_RS03260.
- H2O + H+ + Cytidine <=> NH3 + Uridine in the cytosol. Cytidine aminohydrolase (EC 3.5.4.5), encoded by A2CP1_RS03260.
- ATP + UDP <=> ADP + UTP in the cytosol. ATP:UDP phosphotransferase (EC 2.7.4.6), encoded by A2CP1_RS11655.
- H2O + ATP + L-Glutamine + UTP => ADP + Phosphate + L-Glutamate + CTP + 2 H+ in the cytosol. UTP:L-glutamine amido-ligase (ADP-forming) (EC 6.3.4.2), encoded by A2CP1_RS21780.
- UTP + Cytidine <=> UDP + CMP + H+ in the cytosol. UTP:cytidine 5'-phosphotransferase (EC 2.7.1.48), encoded by A2CP1_RS19465.